# Metabolic pathways - Solitalea canadensis (part 5 of 7)
KEGG pathway scn01100
Organism: Solitalea canadensis (Prokaryotes > Bacteria > Bacteroidota > Solitalea)
Projected from a reference pathway through KEGG orthologs, so not all of it need apply to this organism.

## Further reactions
- 5,10-Methylenetetrahydrofolate <=> 5-Methyltetrahydrofolate. 5-Methyltetrahydrofolate + NAD+ <=> 5,10-Methylenetetrahydrofolate + NADH + H+ (R07168, EC 1.5.1.54). Catalysed by methylenetetrahydrofolate reductase (NADH): Solca_3210.
- 2-Oxo-3-hydroxy-4-phosphobutanoate <=> O-Phospho-4-hydroxy-L-threonine. O-Phospho-4-hydroxy-L-threonine + 2-Oxoglutarate <=> 2-Oxo-3-hydroxy-4-phosphobutanoate + L-Glutamate (R05085, EC 2.6.1.52). Catalysed by phosphoserine aminotransferase: Solca_1811.
- 3-Amino-2-oxopropyl phosphate <=> Pyridoxine phosphate. 3-Amino-2-oxopropyl phosphate + 1-Deoxy-D-xylulose 5-phosphate <=> Pyridoxine phosphate + Orthophosphate + 2 H2O (R05838, EC 2.6.99.2). Catalysed by pyridoxine 5-phosphate synthase: Solca_4443.
- Pyridoxine phosphate <=> Pyridoxal phosphate. Pyridoxine phosphate + Oxygen <=> Hydrogen peroxide + Pyridoxal phosphate (R00278, EC 1.4.3.5). Catalysed by pyridoxamine 5'-phosphate oxidase: Solca_1739.
- IMP <=> Inosine. IMP + H2O <=> Inosine + Orthophosphate (R01126, EC 3.1.3.5). Catalysed by 5'-nucleotidase: Solca_2666; 5'/3'-nucleotidase: Solca_1692, Solca_2871.
- AMP <=> Adenosine. AMP + H2O <=> Adenosine + Orthophosphate (R00183, EC 3.1.3.5). Catalysed by 5'-nucleotidase: Solca_2666; 5'/3'-nucleotidase: Solca_1692, Solca_2871.
- Inosine <=> Hypoxanthine. Inosine + Orthophosphate <=> Hypoxanthine + alpha-D-Ribose 1-phosphate (R01863, EC 2.4.2.1). Catalysed by purine-nucleoside phosphorylase: Solca_2972.
- Thiamin monophosphate <=> Thiamine. Thiamin monophosphate + H2O <=> Thiamine + Orthophosphate (R02135, EC 3.1.3.100). Catalysed by ribosome biogenesis GTPase / thiamine phosphate phosphatase: Solca_3214.
- 2-trans,6-trans-Farnesal <=> Farnesoic acid. 2-trans,6-trans-Farnesal + NAD+ + H2O <=> Farnesoic acid + NADH + H+ (R08146, EC 1.2.1.3). Catalysed by aldehyde dehydrogenase (NAD+): Solca_0540.
- L-Threonine <=> 2-Oxobutanoate. L-Threonine <=> 2-Oxobutanoate + Ammonia (R00996, EC 4.3.1.19). Catalysed by threonine dehydratase: Solca_1885.
- (Gal)1 (GlcNAc)2 (S)1 <=> (Gal)1 (GlcNAc)1 (S)1. G13074 + H2O <=> G01391 + N-Acetyl-D-glucosamine (R07809, EC 3.2.1.52). Catalysed by hexosaminidase: Solca_0319, Solca_0821, Solca_0919, Solca_0978, Solca_1765, Solca_2762, Solca_3967.
- (Gal)1 (GlcNAc)2 (S)2 <=> (Gal)1 (GlcNAc)1 (S)1. G13073 + H2O <=> G01391 + N-Acetyl-D-glucosamine 6-sulfate (R07810, EC 3.2.1.52). Catalysed by hexosaminidase: Solca_0319, Solca_0821, Solca_0919, Solca_0978, Solca_1765, Solca_2762, Solca_3967.
- 7,8-Dihydroneopterin 3'-triphosphate <=> 6-Pyruvoyltetrahydropterin. 7,8-Dihydroneopterin 3'-triphosphate <=> 6-Pyruvoyltetrahydropterin + Triphosphate (R04286, EC 4.2.3.12). Catalysed by 6-pyruvoyltetrahydropterin/6-carboxytetrahydropterin synthase: Solca_1428, Solca_4285.
- L-Tyrosine <=> Tyramine. L-Tyrosine <=> Tyramine + CO2 (R00736, EC 4.1.1.25). Catalysed by tyrosine decarboxylase / aspartate 1-decarboxylase: Solca_0125.
- Ammonia <=> L-Glutamine. ATP + L-Glutamate + Ammonia <=> ADP + Orthophosphate + L-Glutamine (R00253, EC 6.3.1.2). Catalysed by glutamine synthetase: Solca_1318.
- N-Acetylornithine <=> L-Ornithine. N-Acetylornithine + H2O <=> Acetate + L-Ornithine (R00669, EC 3.5.1.16). Catalysed by acetylornithine deacetylase: Solca_3557.
- D-Altronate <=> 2-Dehydro-3-deoxy-D-gluconate. D-Altronate <=> 2-Dehydro-3-deoxy-D-gluconate + H2O (R01540, EC 4.2.1.7). Catalysed by altronate hydrolase: Solca_1643.
- 4'-Dephosphorylated 1-PEtN-KDO-lipid A <=> H. pylori KDO-lipid A. 4'-Dephosphorylated 1-PEtN-KDO-lipid A + H2O <=> H. pylori KDO-lipid A + (R)-3-(Tetradecanoyloxy)hexadecanoic acid (R12204, EC 3.1.1.-). Catalysed by lipid A 3-O-deacylase: Solca_1925.
- L-Serine <=> Pyruvate. L-Serine <=> Pyruvate + Ammonia (R00220, EC 4.3.1.17, 4.3.1.19). Catalysed by L-serine dehydratase: Solca_3385; threonine dehydratase: Solca_1885.
- 3-Aminopropanal <=> beta-Alanine. 3-Aminopropanal + NAD+ + H2O <=> beta-Alanine + NADH + H+ (R00904, EC 1.2.1.3). Catalysed by aldehyde dehydrogenase (NAD+): Solca_0540.
- 8-Amino-7-(carboxyamino)nonanoate <=> Dethiobiotin. 8-Amino-7-(carboxyamino)nonanoate + ATP <=> Dethiobiotin + ADP + Orthophosphate (R12934, EC 6.3.3.3). Catalysed by dethiobiotin synthetase: Solca_1380.
- UDP-N-acetyl-2-amino-2-deoxy-D-glucuronate <=> UDP-2-acetamido-2-deoxy-alpha-D-ribo-hex-3-uluronate. UDP-N-acetyl-2-amino-2-deoxy-D-glucuronate + NAD+ <=> UDP-2-acetamido-2-deoxy-alpha-D-ribo-hex-3-uluronate + NADH + H+ (R10140, EC 1.1.1.335). Catalysed by UDP-N-acetyl-2-amino-2-deoxyglucuronate dehydrogenase: Solca_3168.
- Decaprenol phosphate + UDP-N-acetyl-D-glucosamine <=> GlcNAc-pyrophosphoryldecaprenol. UDP-N-acetyl-D-glucosamine + Decaprenol phosphate <=> UMP + GlcNAc-pyrophosphoryldecaprenol (R12075, EC 2.7.8.35). Catalysed by UDP-GlcNAc:undecaprenyl-phosphate/decaprenyl-phosphate GlcNAc-1-phosphate transferase: Solca_4328.
- 1D-myo-Inositol 3-phosphate <=> myo-Inositol. 1D-myo-Inositol 3-phosphate + H2O <=> myo-Inositol + Orthophosphate (R01187, EC 3.1.3.25). Catalysed by myo-inositol-1(or 4)-monophosphatase: Solca_1717.
- (S)-Malate <=> Pyruvate + CO2. (S)-Malate + NADP+ <=> Pyruvate + CO2 + NADPH + H+ (R00216, EC 1.1.1.40). Catalysed by malate dehydrogenase (oxaloacetate-decarboxylating)(NADP+): Solca_4348.
- 1-Acyl-sn-glycerol 3-phosphate <=> Phosphatidate. Phosphatidate + CoA <=> 1-Acyl-sn-glycerol 3-phosphate + Acyl-CoA (R02241, EC 2.3.1.51). Catalysed by 1-acyl-sn-glycerol-3-phosphate acyltransferase: Solca_2100, Solca_3754.
- 2,5-Dioxopentanoate <=> 2-Oxoglutarate. 2,5-Dioxopentanoate + NADP+ + H2O <=> 2-Oxoglutarate + NADPH + H+ (R00264, EC 1.2.1.3). Catalysed by aldehyde dehydrogenase (NAD+): Solca_0540.
- 1,6-Anhydro-N-acetyl-beta-muramate <=> N-Acetylmuramic acid 6-phosphate. ATP + 1,6-Anhydro-N-acetyl-beta-muramate + H2O <=> ADP + N-Acetylmuramic acid 6-phosphate (R12755, EC 2.7.1.170). Catalysed by anhydro-N-acetylmuramic acid kinase: Solca_4059.
- Prephenate <=> 3-(4-Hydroxyphenyl)pyruvate. Prephenate + NAD+ <=> 3-(4-Hydroxyphenyl)pyruvate + CO2 + NADH + H+ (R01728, EC 1.3.1.12). Catalysed by prephenate dehydrogenase: Solca_2883.
- Succinate semialdehyde <=> Succinate. Succinate semialdehyde + NAD+ + H2O <=> Succinate + NADH + H+ (R00713, EC 1.2.1.16). Catalysed by succinate-semialdehyde dehydrogenase / glutarate-semialdehyde dehydrogenase: Solca_1736.
- Succinate semialdehyde <=> Succinate. Succinate semialdehyde + NADP+ + H2O <=> Succinate + NADPH + H+ (R00714, EC 1.2.1.16, 1.2.1.79). Catalysed by succinate-semialdehyde dehydrogenase / glutarate-semialdehyde dehydrogenase: Solca_1736.
- L-Arogenate <=> L-Phenylalanine. L-Arogenate <=> L-Phenylalanine + H2O + CO2 (R00691, EC 4.2.1.51). Catalysed by prephenate dehydratase: Solca_2599.
- L-Glutamate 5-semialdehyde <=> L-Glutamate. L-Glutamate 5-semialdehyde + NADP+ + H2O <=> L-Glutamate + NADPH + H+ (R13148, EC 1.2.1.88). Catalysed by 1-pyrroline-5-carboxylate dehydrogenase: Solca_2978.
- 2,4-Diacetamido-2,4,6-trideoxy-D-mannopyranose <=> N,N'-Diacetyllegionaminate. 2,4-Diacetamido-2,4,6-trideoxy-D-mannopyranose + Phosphoenolpyruvate + H2O <=> N,N'-Diacetyllegionaminate + Orthophosphate (R10304, EC 2.5.1.101). Catalysed by N,N'-diacetyllegionaminate synthase: Solca_4307.
- Nitrite <=> Ammonia. Ammonia + 2 H2O + 6 Ferricytochrome c <=> Nitrite + 6 Ferrocytochrome c + 6 H+ (R05712, EC 1.7.2.2). Catalysed by nitrite reductase (cytochrome c-552): Solca_0321; cytochrome c nitrite reductase small subunit: Solca_0320.
- Starch <=> D-Glucose 1-phosphate. Starch + Orthophosphate <=> Amylose + D-Glucose 1-phosphate (R02111, EC 2.4.1.1). Catalysed by glycogen phosphorylase: Solca_0368.
- UDP-N-acetyl-alpha-D-glucosamine <=> UDP-N-acetyl-D-mannosamine (R00420, EC 5.1.3.14). Catalysed by UDP-N-acetylglucosamine 2-epimerase (non-hydrolysing): Solca_4313.
- Hexadecanoic acid <=> Palmitoyl-CoA. ATP + Hexadecanoic acid + CoA <=> AMP + Palmitoyl-CoA + Diphosphate (R01280, EC 6.2.1.3). Catalysed by long-chain-fatty-acid---CoA ligase: Solca_0777, Solca_3146, Solca_3147, Solca_3525.
- Ubiquinone + NADH + H+ => Ubiquinol + NAD+. Ubiquinone + NADH + H+ + 4 H+ <=> Ubiquinol + NAD+ + 4 H+ (R11945, EC 7.1.1.2). Catalysed by NADH-quinone oxidoreductase subunit A: Solca_3098, Solca_3740; NADH-quinone oxidoreductase subunit B: Solca_1349, Solca_3099, Solca_3739; NADH-quinone oxidoreductase subunit C: Solca_1738, Solca_3738; NADH-quinone oxidoreductase subunit D: Solca_1737, Solca_3737; NADH-quinone oxidoreductase subunit E: Solca_3103, Solca_3736; NADH-quinone oxidoreductase subunit F: Solca_3104, Solca_3735; NADH-quinone oxidoreductase subunit G: Solca_3105, Solca_3734; NADH-quinone oxidoreductase subunit H: Solca_0621, Solca_3106, Solca_3733; NADH-quinone oxidoreductase subunit I: Solca_0622, Solca_3107, Solca_3732; NADH-quinone oxidoreductase subunit J: Solca_0623, Solca_3108, Solca_3731; NADH-quinone oxidoreductase subunit K: Solca_0624, Solca_3109, Solca_3730; NADH-quinone oxidoreductase subunit L: Solca_0625, Solca_3110, Solca_3729; NADH-quinone oxidoreductase subunit M: Solca_0626, Solca_3111, Solca_3728; NADH-quinone oxidoreductase subunit N: Solca_0627, Solca_3112, Solca_3727; NADH-quinone oxidoreductase subunit C/D: Solca_3102.
- D-Ribose 5-phosphate <=> 5-Phospho-alpha-D-ribose 1-diphosphate. ATP + D-Ribose 5-phosphate <=> AMP + 5-Phospho-alpha-D-ribose 1-diphosphate (R01049, EC 2.7.6.1). Catalysed by ribose-phosphate pyrophosphokinase: Solca_3044.
- Plastoquinol + Oxidized plastocyanin => Plastoquinone + Reduced plastocyanin. Plastoquinol + 2 Oxidized plastocyanin + 2 H+ <=> Plastoquinone + 2 Reduced plastocyanin + 4 H+ (R03817, EC 7.1.1.6). Catalysed by cytochrome b6-f complex iron-sulfur subunit: Solca_2003.
- 2-Oxoadipate <=> Glutaryl-CoA. 2-Oxoadipate + CoA + NAD+ <=> Glutaryl-CoA + CO2 + NADH + H+ (R01933, EC 1.2.1.-). Catalysed by dihydrolipoyl dehydrogenase: Solca_1309, Solca_2674, Solca_3096; 2-oxoglutarate dehydrogenase E2 component (dihydrolipoamide succinyltransferase): Solca_1867, Solca_3126.
- Malonyl-[acyl-carrier protein] + Hexadecanoyl-[acp] <=> 3-Oxostearoyl-[acp]. Hexadecanoyl-[acp] + Malonyl-[acyl-carrier protein] <=> 3-Oxostearoyl-[acp] + Acyl-carrier protein + CO2 (R07762, EC 2.3.1.179). Catalysed by 3-oxoacyl-[acyl-carrier-protein] synthase II: Solca_3403, Solca_3620.
- 3-Oxostearoyl-[acp] <=> (3R)-3-Hydroxyoctadecanoyl-[acyl-carrier protein]. 3-Oxostearoyl-[acp] + NADPH + H+ <=> (3R)-3-Hydroxyoctadecanoyl-[acyl-carrier protein] + NADP+ (R07763, EC 1.1.1.100). Catalysed by 3-oxoacyl-[acyl-carrier protein] reductase: Solca_0288.
- (2E)-Octadecenoyl-[acp] <=> Octadecanoyl-[acyl-carrier protein]. (2E)-Octadecenoyl-[acp] + NADH + H+ <=> Octadecanoyl-[acyl-carrier protein] + NAD+ (R07765, EC 1.3.1.9). Catalysed by enoyl-[acyl-carrier protein] reductase I: Solca_0026.
- Hexadecanoyl-[acp] <=> Hexadecenoyl-[acyl-carrier protein]. Hexadecanoyl-[acp] + 2 Reduced ferredoxin + Oxygen + 2 H+ <=> Hexadecenoyl-[acyl-carrier protein] + 2 Oxidized ferredoxin + 2 H2O (R08161, EC 1.14.19.2). Catalysed by acyl-[acyl-carrier protein] desaturase: Solca_0014.
- Acetoacetyl-CoA <=> Acetoacetate. Succinyl-CoA + Acetoacetate <=> Succinate + Acetoacetyl-CoA (R00410, EC 2.8.3.5). Catalysed by 3-oxoacid CoA-transferase subunit A: Solca_2021; 3-oxoacid CoA-transferase subunit B: Solca_2020.
- Acetoacetyl-CoA <=> (S)-3-Hydroxybutanoyl-CoA. (S)-3-Hydroxybutanoyl-CoA + NADP+ <=> Acetoacetyl-CoA + NADPH + H+ (R01976, EC 1.1.1.157). Catalysed by 3-hydroxybutyryl-CoA dehydrogenase: Solca_1376.
- Crotonoyl-CoA <=> Butanoyl-CoA. Butanoyl-CoA + NAD+ <=> Crotonoyl-CoA + NADH + H+ (R01171, EC 1.3.1.44). Catalysed by enoyl-[acyl-carrier protein] reductase / trans-2-enoyl-CoA reductase (NAD+): Solca_0028.
- Propanoyl-CoA <=> Propanoyl phosphate. Propanoyl-CoA + Orthophosphate <=> Propanoyl phosphate + CoA (R00921, EC 2.3.1.8). Catalysed by phosphate acetyltransferase: Solca_1158.
- Propanoyl-CoA <=> 2-Methylacetoacetyl-CoA. Propanoyl-CoA + Acetyl-CoA <=> CoA + 2-Methylacetoacetyl-CoA (R00927, EC 2.3.1.16). Catalysed by acetyl-CoA acyltransferase: Solca_3141.
- Fumarate <=> L-Aspartate. L-Aspartate <=> Fumarate + Ammonia (R00490, EC 4.3.1.1). Catalysed by aspartate ammonia-lyase: Solca_1056, Solca_3767.
- L-Glutamate <=> L-Glutamine. L-Glutamine + H2O <=> L-Glutamate + Ammonia (R00256, EC 3.5.1.2, 6.3.5.5). Catalysed by glutaminase: Solca_2023; carbamoyl-phosphate synthase large subunit: Solca_3528; carbamoyl-phosphate synthase small subunit: Solca_0300; phosphoribosylformylglycinamidine synthase subunit PurQ / glutaminase: Solca_4292.
- 2-Oxoglutaramate <=> 2-Oxoglutarate. 2-Oxoglutaramate + H2O <=> 2-Oxoglutarate + Ammonia (R00269, EC 3.5.1.3). Catalysed by omega-amidase: Solca_1405.
- L-Glutamate <=> D-Glutamate (R00260, EC 5.1.1.3). Catalysed by glutamate racemase: Solca_2939.
- 2-Oxoglutarate <=> L-Glutamate. 2 L-Glutamate + NADP+ <=> L-Glutamine + 2-Oxoglutarate + NADPH + H+ (R00114, EC 1.4.1.13). Catalysed by glutamate synthase (NADPH) small chain: Solca_1373.
- L-Glutamate <=> (S)-1-Pyrroline-5-carboxylate. (S)-1-Pyrroline-5-carboxylate + NAD+ + 2 H2O <=> L-Glutamate + NADH + H+ (R00707, EC 1.2.1.88). Catalysed by 1-pyrroline-5-carboxylate dehydrogenase: Solca_2978.
- 2-Oxoglutarate <=> L-Glutamate. L-Glutamate + NAD+ + H2O <=> 2-Oxoglutarate + Ammonia + NADH + H+ (R00243, EC 1.4.1.3). Catalysed by glutamate dehydrogenase (NAD(P)+): Solca_0892, Solca_3901.
- (4R)-4-Hydroxy-2-oxoglutarate <=> L-erythro-4-Hydroxyglutamate. L-erythro-4-Hydroxyglutamate + 2-Oxoglutarate <=> (4R)-4-Hydroxy-2-oxoglutarate + L-Glutamate (R05052, EC 2.6.1.1). Catalysed by aspartate aminotransferase: Solca_2091, Solca_2633, Solca_3443.
- L-erythro-4-Hydroxyglutamate <=> L-1-Pyrroline-3-hydroxy-5-carboxylate. L-1-Pyrroline-3-hydroxy-5-carboxylate + NAD+ + 2 H2O <=> L-erythro-4-Hydroxyglutamate + NADH + H+ (R04444, EC 1.2.1.88). Catalysed by 1-pyrroline-5-carboxylate dehydrogenase: Solca_2978.
- L-erythro-4-Hydroxyglutamate <=> L-1-Pyrroline-3-hydroxy-5-carboxylate. L-1-Pyrroline-3-hydroxy-5-carboxylate + NADP+ + 2 H2O <=> L-erythro-4-Hydroxyglutamate + NADPH + H+ (R04445, EC 1.2.1.88). Catalysed by 1-pyrroline-5-carboxylate dehydrogenase: Solca_2978.
- L-erythro-4-Hydroxyglutamate <=> L-4-Hydroxyglutamate semialdehyde. L-erythro-4-Hydroxyglutamate + NADH + H+ <=> L-4-Hydroxyglutamate semialdehyde + NAD+ + H2O (R05051, EC 1.2.1.88). Catalysed by 1-pyrroline-5-carboxylate dehydrogenase: Solca_2978.
- Glycine <=> L-2-Amino-3-oxobutanoic acid. Acetyl-CoA + Glycine <=> CoA + L-2-Amino-3-oxobutanoic acid (R00371, EC 2.3.1.29). Catalysed by glycine C-acetyltransferase: Solca_2733, Solca_4459.
- Glycine <=> L-Threonine. L-Threonine <=> Glycine + Acetaldehyde (R00751, EC 4.1.2.48). Catalysed by threonine aldolase: Solca_0706.
- L-Aspartate <=> D-Aspartate (R00491, EC 5.1.1.13). Catalysed by aspartate racemase: Solca_2247, Solca_4402.
- Acetate <=> Acetyl adenylate. ATP + Acetate <=> Diphosphate + Acetyl adenylate (R00316, EC 6.2.1.1). Catalysed by acetyl-CoA synthetase: Solca_2874.
- Acetyl adenylate <=> Acetyl-CoA. Acetyl adenylate + CoA <=> AMP + Acetyl-CoA (R00236, EC 6.2.1.1). Catalysed by acetyl-CoA synthetase: Solca_2874.
- Acetaldehyde <=> Acetate. Acetaldehyde + NAD+ + H2O <=> Acetate + NADH + H+ (R00710, EC 1.2.1.3). Catalysed by aldehyde dehydrogenase (NAD+): Solca_0540.
- alpha-D-Ribose 1,2-cyclic phosphate 5-phosphate <=> D-Ribose 1,5-bisphosphate. alpha-D-Ribose 1,2-cyclic phosphate 5-phosphate + H2O <=> D-Ribose 1,5-bisphosphate (R10205, EC 3.1.4.55). Catalysed by phosphoribosyl 1,2-cyclic phosphate phosphodiesterase: Solca_0803.
- Acetyl phosphate <=> Acetate. Acetyl phosphate + H2O <=> Acetate + Orthophosphate (R00317, EC 3.6.1.7). Catalysed by acylphosphatase: Solca_4338.
- Pyruvate <=> Acetyl-CoA. Pyruvate + CoA + NAD+ <=> Acetyl-CoA + CO2 + NADH + H+ (R00209, EC 1.2.1.104). Catalysed by pyruvate dehydrogenase E1 component subunit alpha: Solca_4218; pyruvate dehydrogenase E1 component subunit beta: Solca_3427; dihydrolipoyl dehydrogenase: Solca_1309, Solca_2674, Solca_3096; pyruvate dehydrogenase E2 component (dihydrolipoyllysine-residue acetyltransferase): Solca_4219.
- Pyruvate <=> Acetyl-CoA. Acetyl-CoA + Formate <=> CoA + Pyruvate (R00212, EC 2.3.1.54). Catalysed by formate C-acetyltransferase: Solca_2572.
- Pyruvate <=> (R)-Lactate. (R)-Lactate + Acceptor <=> Pyruvate + Reduced acceptor (R00297, EC 1.1.99.6). Catalysed by D-lactate dehydrogenase: Solca_1053.
- Pyruvate <=> (R)-Lactate. (R)-Lactate + NAD+ <=> Pyruvate + NADH + H+ (R00704, EC 1.1.1.28). Catalysed by D-lactate dehydrogenase: Solca_1474.
- L-Cysteate <=> 3-Sulfopyruvate. L-Cysteate + 2-Oxoglutarate <=> 3-Sulfopyruvate + L-Glutamate (R02433, EC 2.6.1.1). Catalysed by aspartate aminotransferase: Solca_2091, Solca_2633, Solca_3443.
- D-Alanine <=> D-Alanyl-D-alanine. ATP + 2 D-Alanine <=> ADP + Orthophosphate + D-Alanyl-D-alanine (R01150, EC 6.3.2.4). Catalysed by D-alanine-D-alanine ligase: Solca_1803.
- Pyruvate <=> Mercaptopyruvate. Mercaptopyruvate + Thioredoxin <=> Hydrogen sulfide + Pyruvate + Thioredoxin disulfide (R03105, EC 2.8.1.2). Catalysed by thiosulfate/3-mercaptopyruvate sulfurtransferase: Solca_2126.
- 3-Sulfinylpyruvate <=> 3-Sulfino-L-alanine. 3-Sulfino-L-alanine + 2-Oxoglutarate <=> 3-Sulfinylpyruvate + L-Glutamate (R02619, EC 2.6.1.1). Catalysed by aspartate aminotransferase: Solca_2091, Solca_2633, Solca_3443.
- 3-Sulfino-L-alanine <=> Sulfur dioxide. 3-Sulfino-L-alanine <=> L-Alanine + Sulfur dioxide (R00863, EC 4.1.1.12). Catalysed by aspartate 4-decarboxylase: Solca_2046.
- L-Cysteine + [Enzyme]-cysteine <=> [Enzyme]-S-sulfanylcysteine. [Enzyme]-cysteine + L-Cysteine <=> [Enzyme]-S-sulfanylcysteine + L-Alanine (R07460, EC 2.8.1.7). Catalysed by cysteine desulfurase: Solca_0780, Solca_2328.
- Mercaptopyruvate <=> L-Cysteine. L-Cysteine + 2-Oxoglutarate <=> Mercaptopyruvate + Glutamate (R00896, EC 2.6.1.1). Catalysed by aspartate aminotransferase: Solca_2091, Solca_2633, Solca_3443.
- Phosphoenolpyruvate <=> Pyruvate. Nucleoside triphosphate + Pyruvate <=> NDP + Phosphoenolpyruvate (R02320, EC 2.7.1.40). Catalysed by pyruvate kinase: Solca_3406.
- Oxaloacetate <=> L-Aspartate. L-Aspartate + H2O + Oxygen <=> Oxaloacetate + Ammonia + Hydrogen peroxide (R00357, EC 1.4.3.16). Catalysed by L-aspartate oxidase: Solca_3852.
- Oxaloacetate <=> Pyruvate. Oxaloacetate + 2 Sodium cation <=> Pyruvate + CO2 + 2 Sodium cation (R12212, EC 7.2.4.2). Catalysed by carboxybiotin decarboxylase: Solca_3074.
- 2-Oxoglutarate <=> Succinyl-CoA. 2-Oxoglutarate + CoA + NAD+ <=> Succinyl-CoA + CO2 + NADH + H+ (R08549, EC 1.2.1.105). Catalysed by 2-oxoglutarate dehydrogenase E1 component: Solca_3127; dihydrolipoyl dehydrogenase: Solca_1309, Solca_2674, Solca_3096; 2-oxoglutarate dehydrogenase E2 component (dihydrolipoamide succinyltransferase): Solca_1867, Solca_3126.
- D-Glutamate <=> D-Glutamine. D-Glutamine + H2O <=> D-Glutamate + Ammonia (R01579, EC 3.5.1.2). Catalysed by glutaminase: Solca_2023; phosphoribosylformylglycinamidine synthase subunit PurQ / glutaminase: Solca_4292.
- (S)-Methylmalonate semialdehyde <=> Methylmalonate. (S)-Methylmalonate semialdehyde + NAD+ + H2O <=> Methylmalonate + NADH + H+ (R03869, EC 1.2.1.3). Catalysed by aldehyde dehydrogenase (NAD+): Solca_0540.
- Phenylpyruvate <=> 2-Hydroxyphenylacetate. Phenylpyruvate + Oxygen <=> 2-Hydroxyphenylacetate + CO2 (R01372, EC 1.13.11.27). Catalysed by 4-hydroxyphenylpyruvate dioxygenase: Solca_0363.
- 2-Phenylacetamide <=> Phenylacetic acid. 2-Phenylacetamide + H2O <=> Phenylacetic acid + Ammonia (R02540, EC 3.5.1.4). Catalysed by amidase: Solca_2690.
- L-Phenylalanine <=> L-Tyrosine. Tetrahydrobiopterin + L-Phenylalanine + Oxygen <=> Dihydrobiopterin + L-Tyrosine + H2O (R01795, EC 1.14.16.1). Catalysed by phenylalanine-4-hydroxylase: Solca_0389.
- Mandelonitrile <=> Prunasin. Prunasin + H2O <=> Mandelonitrile + D-Glucose (R02558, EC 3.2.1.21). Catalysed by beta-glucosidase: Solca_0061, Solca_0062, Solca_0115, Solca_0308, Solca_0312, Solca_0314, Solca_1620, Solca_2759, Solca_3674, Solca_3675.
- Prunasin <=> Amygdalin. Prunasin + D-Glucose <=> Amygdalin + H2O (R02985, EC 3.2.1.21). Catalysed by beta-glucosidase: Solca_0061, Solca_0062, Solca_0115, Solca_0308, Solca_0312, Solca_0314, Solca_1620, Solca_2759, Solca_3674, Solca_3675.
- Quercetin <=> Isoquercitrin. Isoquercitrin + H2O <=> Quercetin + beta-D-Glucose (R13065, EC 3.2.1.21). Catalysed by beta-glucosidase: Solca_0061, Solca_0062, Solca_0115, Solca_0308, Solca_0312, Solca_0314, Solca_1620, Solca_2759, Solca_3674, Solca_3675.
- Itaconate <=> Itaconyl-CoA. ATP + Itaconate + CoA <=> ADP + Orthophosphate + Itaconyl-CoA (R02404, EC 6.2.1.5). Catalysed by succinyl-CoA synthetase alpha subunit: Solca_0287; succinyl-CoA synthetase beta subunit: Solca_1283.
- Glycerone phosphate <=> Methylglyoxal. Glycerone phosphate <=> Methylglyoxal + Orthophosphate (R01016, EC 4.2.3.3). Catalysed by methylglyoxal synthase: Solca_4445.
- GTP <=> Guanosine 3'-diphosphate 5'-triphosphate. ATP + GTP <=> AMP + Guanosine 3'-diphosphate 5'-triphosphate (R00429, EC 2.7.6.5). Catalysed by GTP diphosphokinase / guanosine-3',5'-bis(diphosphate) 3'-diphosphatase: Solca_2448.
- Guanosine 3'-diphosphate 5'-triphosphate <=> Guanosine 3',5'-bis(diphosphate). Guanosine 3'-diphosphate 5'-triphosphate + H2O <=> Guanosine 3',5'-bis(diphosphate) + Orthophosphate (R03409, EC 3.6.1.11, 3.6.1.40). Catalysed by exopolyphosphatase / guanosine-5'-triphosphate,3'-diphosphate pyrophosphatase: Solca_0901, Solca_1758.
- Guanosine 3',5'-bis(diphosphate) <=> GDP. Guanosine 3',5'-bis(diphosphate) + H2O <=> GDP + Diphosphate (R00336, EC 3.1.7.2). Catalysed by GTP diphosphokinase / guanosine-3',5'-bis(diphosphate) 3'-diphosphatase: Solca_2448.
- GDP <=> GTP. GTP + Pyruvate <=> GDP + Phosphoenolpyruvate (R00430, EC 2.7.1.40). Catalysed by pyruvate kinase: Solca_3406.
- Guanine <=> GMP. GMP + Diphosphate <=> Guanine + 5-Phospho-alpha-D-ribose 1-diphosphate (R01229, EC 2.4.2.8). Catalysed by hypoxanthine phosphoribosyltransferase: Solca_3391.
- Xanthine <=> Xanthosine 5'-phosphate. Xanthosine 5'-phosphate + Diphosphate <=> Xanthine + 5-Phospho-alpha-D-ribose 1-diphosphate (R02142, EC 2.4.2.8). Catalysed by hypoxanthine phosphoribosyltransferase: Solca_3391.
- Xanthosine 5'-phosphate <=> Xanthosine. Xanthosine 5'-phosphate + H2O <=> Xanthosine + Orthophosphate (R02719, EC 3.1.3.5). Catalysed by 5'-nucleotidase: Solca_2666; 5'/3'-nucleotidase: Solca_1692, Solca_2871.
- Xanthosine <=> Xanthine. Xanthosine + Orthophosphate <=> Xanthine + alpha-D-Ribose 1-phosphate (R02297, EC 2.4.2.1). Catalysed by purine-nucleoside phosphorylase: Solca_2972.
- dGTP <=> dGMP. dGTP + H2O <=> dGMP + Diphosphate (R01855, EC 3.6.1.-). Catalysed by XTP/dITP diphosphohydrolase: Solca_3259.
- dGTP <=> Deoxyguanosine. dGTP + H2O <=> Deoxyguanosine + Triphosphate (R01856, EC 3.1.5.1). Catalysed by dGTPase: Solca_2692.
- Deoxyguanosine <=> dGMP. dGMP + H2O <=> Deoxyguanosine + Orthophosphate (R01968, EC 3.1.3.5). Catalysed by 5'-nucleotidase: Solca_2666; 5'/3'-nucleotidase: Solca_1692, Solca_2871.
- Deoxyguanosine <=> Guanine. Deoxyguanosine + Orthophosphate <=> Guanine + 2-Deoxy-D-ribose 1-phosphate (R01969, EC 2.4.2.1). Catalysed by purine-nucleoside phosphorylase: Solca_2972.
- GTP <=> dGTP. GTP + Formate <=> dGTP + CO2 + H2O (R11633, EC 1.1.98.6). Catalysed by ribonucleoside-triphosphate reductase (formate): Solca_2163.
- Dihydrofolate <=> Folate. Dihydrofolate + NAD+ <=> Folate + NADH + H+ (R02235, EC 1.5.1.3). Catalysed by dihydrofolate reductase: Solca_2293.
- Folate <=> Tetrahydrofolate. Tetrahydrofolate + 2 NAD+ <=> Folate + 2 NADH + 2 H+ (R00937, EC 1.5.1.3). Catalysed by dihydrofolate reductase: Solca_2293.
- Folinic acid <=> 5,10-Methenyltetrahydrofolate. ATP + Folinic acid + H+ <=> ADP + Orthophosphate + 5,10-Methenyltetrahydrofolate (R02301, EC 6.3.3.2). Catalysed by 5-formyltetrahydrofolate cyclo-ligase: Solca_4044.
- Tetrahydrofolate <=> 10-Formyltetrahydrofolate. L-Methionyl-tRNA + 10-Formyltetrahydrofolate <=> Tetrahydrofolate + N-Formylmethionyl-tRNA (R03940, EC 2.1.2.9). Catalysed by methionyl-tRNA formyltransferase: Solca_1702, Solca_2431.
- Tetrahydrofolate <=> 5,10-Methenyltetrahydrofolate. 5'-Phosphoribosylglycinamide + 5,10-Methenyltetrahydrofolate + H2O <=> 5'-Phosphoribosyl-N-formylglycinamide + Tetrahydrofolate (R04326, EC 2.1.2.2). Catalysed by phosphoribosylglycinamide formyltransferase 1: Solca_0357.
- Folate <=> Tetrahydrofolate. Tetrahydrofolate + 2 NADP+ <=> Folate + 2 NADPH + 2 H+ (R00940, EC 1.5.1.3). Catalysed by dihydrofolate reductase: Solca_2293.
- Dihydrofolate <=> Folate. Dihydrofolate + NADP+ <=> Folate + NADPH + H+ (R02236, EC 1.5.1.3). Catalysed by dihydrofolate reductase: Solca_2293.
- L-Methionine <=> Methanethiol. O-Acetyl-L-homoserine + Methanethiol <=> L-Methionine + Acetate (R00651, EC 2.5.1.49). Catalysed by O-acetylhomoserine (thiol)-lyase: Solca_0377.
- Thiosulfate <=> Sulfite. Thiosulfate + Cyanide ion <=> Sulfite + Thiocyanate (R01931, EC 2.8.1.1). Catalysed by thiosulfate/3-mercaptopyruvate sulfurtransferase: Solca_2126; thiosulfate sulfurtransferase: Solca_0135.
- AMP <=> Adenine. AMP + H2O <=> Adenine + D-Ribose 5-phosphate (R00182, EC 3.2.2.4). Catalysed by AMP nucleosidase: Solca_4177.
- Adenosine <=> Adenine. Adenosine + Orthophosphate <=> Adenine + alpha-D-Ribose 1-phosphate (R01561, EC 2.4.2.1). Catalysed by purine-nucleoside phosphorylase: Solca_2972.
- AMP <=> Adenine. AMP + Diphosphate <=> Adenine + 5-Phospho-alpha-D-ribose 1-diphosphate (R00190, EC 2.4.2.7). Catalysed by adenine phosphoribosyltransferase: Solca_0405.
- dATP <=> dADP. dATP + Pyruvate <=> dADP + Phosphoenolpyruvate (R01138, EC 2.7.1.40). Catalysed by pyruvate kinase: Solca_3406.
- dADP <=> dAMP. ATP + dAMP <=> ADP + dADP (R01547, EC 2.7.4.3). Catalysed by adenylate kinase: Solca_2783.
- dAMP <=> Deoxyadenosine. dAMP + H2O <=> Deoxyadenosine + Orthophosphate (R02088, EC 3.1.3.5). Catalysed by 5'-nucleotidase: Solca_2666; 5'/3'-nucleotidase: Solca_1692, Solca_2871.
- Deoxyadenosine <=> Adenine. Deoxyadenosine + Orthophosphate <=> Adenine + 2-Deoxy-D-ribose 1-phosphate (R02557, EC 2.4.2.1). Catalysed by purine-nucleoside phosphorylase: Solca_2972.
- dAMP <=> Deoxyadenosine. ATP + Deoxyadenosine <=> ADP + dAMP (R02089, EC 2.7.1.76). Catalysed by deoxyadenosine/deoxycytidine kinase: Solca_2102.
- ATP <=> dATP. ATP + Formate <=> dATP + CO2 + H2O (R11634, EC 1.1.98.6). Catalysed by ribonucleoside-triphosphate reductase (formate): Solca_2163.
- L-Methionine <=> L-Methionine S-oxide. L-Methionine + Thioredoxin disulfide + H2O <=> L-Methionine S-oxide + Thioredoxin (R02025, EC 1.8.4.14). Catalysed by L-methionine (R)-S-oxide reductase: Solca_1425.
- Cob(I)yrinate a,c diamide <=> Adenosyl cobyrinate a,c diamide. Cob(I)yrinate a,c diamide + ATP <=> Adenosyl cobyrinate a,c diamide + Triphosphate (R05220, EC 2.5.1.17). Catalysed by cob(I)alamin adenosyltransferase: Solca_2097.
- 1-(5'-Phosphoribosyl)-5-amino-4-imidazolecarboxamide <=> 5-Amino-4-imidazolecarboxyamide. 1-(5'-Phosphoribosyl)-5-amino-4-imidazolecarboxamide + Diphosphate <=> 5-Amino-4-imidazolecarboxyamide + 5-Phospho-alpha-D-ribose 1-diphosphate (R04378, EC 2.4.2.7). Catalysed by adenine phosphoribosyltransferase: Solca_0405.
- Hypoxanthine <=> Deoxyinosine. Deoxyinosine + Orthophosphate <=> Hypoxanthine + 2-Deoxy-D-ribose 1-phosphate (R02748, EC 2.4.2.1). Catalysed by purine-nucleoside phosphorylase: Solca_2972.
- IMP <=> Hypoxanthine. IMP + Diphosphate <=> Hypoxanthine + 5-Phospho-alpha-D-ribose 1-diphosphate (R01132, EC 2.4.2.8). Catalysed by hypoxanthine phosphoribosyltransferase: Solca_3391.
- Dimethylallyl diphosphate <=> tRNA containing 6-isopentenyladenosine. Dimethylallyl diphosphate + tRNA adenine <=> Diphosphate + tRNA containing 6-isopentenyladenosine (R01122, EC 2.5.1.75). Catalysed by tRNA dimethylallyltransferase: Solca_0505, Solca_1930.
- 3-Methyl-2-oxobutanoic acid <=> L-Valine. L-Valine + H2O + NAD+ <=> 3-Methyl-2-oxobutanoic acid + Ammonia + NADH + H+ (R01434, EC 1.4.1.9). Catalysed by leucine dehydrogenase: Solca_2343.
